525309.3 (emmamglass/ProbioticsAndWomensHealth): Drug metabolism - cytochrome P450
Organism: Limosilactobacillus antri DSM 16041
4 reactions and 7 genes.
The model file names no subsystems; reactions are grouped by the subsystem or pathway that their identifiers have in BiGG, VMH, KEGG or MetaCyc, so a group may be only a fragment of its pathway.
Gene identifiers with a prefix, such as brl:BZG35_12830, appear to be sequence matches in KEGG and can belong to other species.

1. 2-phenyl-1,3-propanediol monocarbamate:NAD+ oxidoreductase, EC 1.1.1.1
   2-Phenyl-1,3-propanediol monocarbamate + NAD <=> 3-Carbamoyl-2-phenylpropionaldehyde + NADH + H+  (cytosol)
   Genes: brl:BZG35_12830 or lre:Lreu_1589 or reh:H16_B1699 or lros:LROSL1_0248 or lrt:LRI_2020 or lrt:LRI_0429

2. 4-hydroxy-5-phenyltetrahydro-1,3-oxazin-2-one:NAD+ oxidoreductase, EC 1.1.1.1
   4-Hydroxy-5-phenyltetrahydro-1,3-oxazin-2-one + NAD => 5-Phenyl-1,3-oxazinane-2,4-dione + NADH + H+  (cytosol)
   Genes: brl:BZG35_12830 or lre:Lreu_1589 or reh:H16_B1699 or lros:LROSL1_0248 or lrt:LRI_2020 or lrt:LRI_0429

3. alcophosphamide:NAD+ oxidoreductase, EC 1.1.1.1
   Aldophosphamide + NADH + H+ <=> Alcophosphamide + NAD  (cytosol)
   Genes: brl:BZG35_12830 or lre:Lreu_1589 or reh:H16_B1699 or lros:LROSL1_0248 or lrt:LRI_2020 or lrt:LRI_0429

4. 4-Glutathionyl Cyclophosphamide Hydrolase, EC 2.5.1.18
   GSH + Aldophosphamide <=> 4-Glutathionyl cyclophosphamide + H2O  (cytosol)
   Genes: abs:AZOBR_p1130155

Genes: brl:BZG35_12830, lre:Lreu_1589, reh:H16_B1699, lros:LROSL1_0248, lrt:LRI_2020, lrt:LRI_0429, abs:AZOBR_p1130155